Arginine and proline metabolism in an organism or community that the file does not name
Subsystem of 2751_or_mb1_mdr_rdr_dp_mb2_lib_bz_fix (JorgeAEP/JorgeEspejel_MasterThesis), a genome-scale metabolic model of an organism or community that the file does not name. It holds 37 reactions and 58 genes.
The model file names no subsystems; reactions are grouped by the subsystem or pathway that their identifiers have in BiGG, VMH, KEGG or MetaCyc, so a group may be only a fragment of its pathway.

1. Acetylornithine deacetylase, EC 3.5.1.14, 3.5.1.16
   N2-Acetyl-L-ornithine + H2O → Acetate + Ornithine  (cytosol)
   Genes: MPMADM_00169 or MPMADM_02417 or MPMADM_04899
   Rhea 15941, 15942; KEGG R00669; MetaNetX MNXR95377

2. Ornithine carbamoyltransferase, EC 2.1.3.3
   Carbamoyl phosphate + Ornithine ⇌ L-Citrulline + H+ + Phosphate  (cytosol)
   Genes: MPMADM_05113
   Rhea 19513, 19514; KEGG R01398; MetaNetX MNXR102137

3. Argininosuccinate synthase, EC 6.3.4.5
   L-Aspartate + ATP + L-Citrulline → AMP + N(omega)-(L-Arginino)succinate + H+ + Diphosphate  (cytosol)
   Genes: MPMADM_01003
   Rhea 10932, 10933; KEGG R01954; MetaNetX MNXR138060

4. Argininosuccinate lyase, EC 4.3.2.1
   N(omega)-(L-Arginino)succinate ⇌ L-Arginine + Fumarate  (cytosol)
   Genes: MPMADM_01004
   Rhea 24020, 24021; KEGG R01086; MetaNetX MNXR138059

5. Arginine decarboxylase, EC 4.1.1.19
   L-Arginine + H+ → Agmatine + CO2  (cytosol)
   Genes: MPMADM_04447
   Rhea 17641, 17642; KEGG R00566; MetaNetX MNXR95940

6. Agmatinase, EC 3.5.3.11
   Agmatine + H2O → Putrescine + Urea  (cytosol)
   Genes: MPMADM_00595 or MPMADM_04923
   Rhea 13929, 13930; KEGG R01157; MetaNetX MNXR95554

7. Putrescine acetyltransferase, EC 2.3.1.57
   Acetyl-CoA + Putrescine → N Acetylputrescine + CoA + H+  (cytosol)
   Genes: MPMADM_00246 or MPMADM_04344 or MPMADM_04942
   Rhea 25181, 25182; KEGG R01154; MetaNetX MNXR103335

8. N acetylputrescine oxygen oxireductase  deaminating, EC 1.4.3.4
   N Acetylputrescine + H2O + O2 → Hydrogen peroxide + N4 Acetylaminobutanal + Ammonium  (cytosol)
   Genes: MPMADM_05569
   KEGG R04025; MetaNetX MNXR95900

9. N4 AcetylaminobutanalNAD oxidoreductase, EC 1.2.1.3
   H2O + N4 Acetylaminobutanal + NAD+ → 4 Acetamidobutanoate + 2 H+ + NADH  (cytosol)
   Genes: MPMADM_03499
   Rhea 31231, 31232; KEGG R05050; MetaNetX MNXR101805

10. Putrescine Transaminase, EC 2.6.1.29, 2.6.1.82
   2-Oxoglutarate + Putrescine → 4-Aminobutanal + L-Glutamate  (cytosol)
   Genes: MPMADM_01377 or MPMADM_04842 or MPMADM_04924
   Rhea 23816, 23817; KEGG R01155; MetaNetX MNXR103337

11. Aminobutyraldehyde dehydrogenase, EC 1.2.1.-, 1.2.1.19, 1.2.1.3
   4-Aminobutanal + H2O + NAD+ → 4-Aminobutanoate + 2 H+ + NADH  (cytosol)
   Genes: MPMADM_03498 or MPMADM_03499 or MPMADM_03619 or MPMADM_03733 or MPMADM_04219
   Rhea 19105, 19106; KEGG R02549; MetaNetX MNXR95191

12. 4-aminobutyrate transaminase, EC 2.6.1.19
   4-Aminobutanoate + 2-Oxoglutarate → L-Glutamate + Succinic semialdehyde  (cytosol)
   Genes: MPMADM_01720 or MPMADM_03371 or MPMADM_04715 or MPMADM_04842
   Rhea 23352, 23353; KEGG R01648; MetaNetX MNXR95186

13. N-acetylglutamate synthase, EC 2.3.1.1
   Acetyl-CoA + L-Glutamate → N-Acetyl-L-glutamate + CoA + H+  (cytosol)
   Genes: MPMADM_00246 or MPMADM_01949 or MPMADM_05118
   Rhea 24292, 24293; KEGG R00259; MetaNetX MNXR95259

14. Acetylglutamate kinase, EC 2.7.2.8
   N-Acetyl-L-glutamate + ATP → N-Acetyl-L-glutamyl 5-phosphate + ADP  (cytosol)
   Genes: MPMADM_05117
   Rhea 14629, 14630; KEGG R02649; MetaNetX MNXR95256

15. N-acetyl-g-glutamyl-phosphate reductase, EC 1.2.1.38
   N-Acetyl-L-glutamate 5-semialdehyde + NADP+ + Phosphate ⇌ N-Acetyl-L-glutamyl 5-phosphate + H+ + NADPH  (cytosol)
   Genes: MPMADM_05119
   Rhea 21588, 21589; KEGG R03443; MetaNetX MNXR95530

16. Acetylornithine transaminase, EC 2.6.1.11
   N2-Acetyl-L-ornithine + 2-Oxoglutarate ⇌ N-Acetyl-L-glutamate 5-semialdehyde + L-Glutamate  (cytosol)
   Genes: MPMADM_03371 or MPMADM_04715 or MPMADM_04842 or MPMADM_05116
   Rhea 18049, 18050; KEGG R02283; MetaNetX MNXR95388

17. Glutamate 5-kinase, EC 2.7.2.11
   ATP + L-Glutamate → ADP + L-Glutamate 5-phosphate  (cytosol)
   Genes: MPMADM_00548 or MPMADM_03456
   Rhea 14877, 14878; KEGG R00239; MetaNetX MNXR100277

18. Glutamate-5-semialdehyde dehydrogenase, EC 1.2.1.41
   L-Glutamate 5-phosphate + H+ + NADPH → L-Glutamate 5-semialdehyde + NADP+ + Phosphate  (cytosol)
   Genes: MPMADM_00549 or MPMADM_03455
   Rhea 19541, 19542; KEGG R03313; MetaNetX MNXR99896

19. L-glutamate 5-semialdehyde dehydratase (spontaneous)
   L-Glutamate 5-semialdehyde → 1-Pyrroline-5-carboxylate + H2O + H+  (cytosol)
   Genes: none (spontaneous)
   Rhea 28234, 28235; KEGG R03314; MetaNetX MNXR99897

20. 1-pyrroline-5-carboxylate dehydrogenase, EC 1.2.1.88, 1.5.1.12
   1-Pyrroline-5-carboxylate + 2 H2O + NAD+ → L-Glutamate + H+ + NADH  (cytosol)
   Genes: MPMADM_05134
   Rhea 16417, 16418; KEGG R00707; MetaNetX MNXR102301

21. Ornithine transaminase, EC 2.6.1.13
   2-Oxoglutarate + Ornithine ⇌ L-Glutamate 5-semialdehyde + L-Glutamate  (cytosol)
   Genes: MPMADM_05133
   Rhea 25160, 25161; KEGG R00667; MetaNetX MNXR102220

22. Pyrroline-5-carboxylate reductase, EC 1.5.1.2
   1-Pyrroline-5-carboxylate + 2 H+ + NADPH → NADP+ + L-Proline  (cytosol)
   Genes: MPMADM_01215 or MPMADM_01380 or MPMADM_03457 or MPMADM_03759
   Rhea 14109, 14110; KEGG R01251; MetaNetX MNXR102302

23. Proline oxidase  L proline  NAD, EC 1.5.1.2, 1.5.99.8
   NAD+ + L-Proline → 1-Pyrroline-5-carboxylate + 2 H+ + NADH  (cytosol)
   Genes: MPMADM_00784
   Rhea 14105, 14106; KEGG R01248; MetaNetX MNXR102303

24. Proline dehydrogenase, EC 1.5.-.-, 1.5.99.8
   FAD + L-Proline → 1-Pyrroline-5-carboxylate + FADH2 + H+  (cytosol)
   Genes: MPMADM_01973
   Rhea 26124, 26125; KEGG R10507; MetaNetX MNXR103187

25. Succinate-semialdehyde dehydrogenase (NAD), EC 1.2.1.16, 1.2.1.24
   H2O + NAD+ + Succinic semialdehyde → 2 H+ + NADH + Succinate  (cytosol)
   Genes: MPMADM_04345
   Rhea 13217, 13218; KEGG R00713; MetaNetX MNXR104540

26. Succinate-semialdehyde dehydrogenase (NADP), EC 1.2.1.16, 1.2.1.79
   H2O + NADP+ + Succinic semialdehyde → 2 H+ + NADPH + Succinate  (cytosol)
   Genes: MPMADM_03975 or MPMADM_04219 or MPMADM_04345
   Rhea 13213, 13214; KEGG R00714; MetaNetX MNXR104541

27. Spermidine synthase, EC 2.5.1.16
   S-Adenosylmethioninamine + Putrescine → 5-Methylthioadenosine + H+ + Spermidine  (cytosol)
   Genes: MPMADM_00594 or MPMADM_02826 or MPMADM_05010
   Rhea 12721, 12722; KEGG R01920; MetaNetX MNXR95860

28. Methylthioadenosine nucleosidase, EC 3.2.2.16, 3.2.2.9
   5-Methylthioadenosine + H2O → 5-Methylthio-D-ribose + Adenine  (cytosol)
   Genes: MPMADM_01197 or MPMADM_01955
   Rhea 13617, 13618; KEGG R01401; MetaNetX MNXR101744

29. 5-methylthioribose kinase, EC 2.7.1.100
   5-Methylthio-D-ribose + ATP → 5-Methylthio-5-deoxy-D-ribose 1-phosphate + ADP + H+  (cytosol)
   Genes: MPMADM_04552
   Rhea 22312, 22313; KEGG R04143; MetaNetX MNXR101760

30. 5-methylthioribose-1-phosphate isomerase, EC 5.3.1.23
   5-Methylthio-5-deoxy-D-ribose 1-phosphate ⇌ 5-Methylthio-5-deoxy-D-ribulose 1-phosphate  (cytosol)
   Genes: MPMADM_04553
   Rhea 19989, 19990; KEGG R04420; MetaNetX MNXR101759

31. 5-Methylthio-5-deoxy-D-ribulose 1-phosphate dehydratase, EC 4.2.1.109
   5-Methylthio-5-deoxy-D-ribulose 1-phosphate → 2,3-diketo-5-methylthio-1-phosphopentane + H2O  (cytosol)
   Genes: MPMADM_04547
   Rhea 15549, 15550; KEGG R07392; MetaNetX MNXR125830

32. L Arginine pyruvate transaminase, EC 2.6.1.84
   L-Arginine + Pyruvate ⇌ 2-Oxoarginine + L-Alanine  (cytosol)
   Rhea 13833, 13834; KEGG R08197; MetaNetX MNXR96038

33. Oxoarginine decarboxylase, EC 4.1.1.75
   2-Oxoarginine + H+ → CO2 + 4-Guanidinobutanal  (cytosol)
   Rhea 11340, 11341; KEGG R03178; MetaNetX MNXR102132

34. 4 Guanidinobutanoate, EC 1.2.1.54
   4-Guanidinobutanal + H2O + NAD+ → 4 Guanidinobutanoate + 2 H+ + NADH  (cytosol)
   Genes: MPMADM_03498
   Rhea 14381, 14382; KEGG R03177; MetaNetX MNXR100083

35. 4-Guanidinobutanoate amidinohydrolase, EC 3.5.3.7
   4 Guanidinobutanoate + H2O → 4-Aminobutanoate + Urea  (cytosol)
   Genes: MPMADM_03484
   Rhea 19501, 19502; KEGG R01990; MetaNetX MNXR100467

36. Adenosylmethionine decarboxylase, EC 4.1.1.50
   S-Adenosyl-L-methionine + H+ → S-Adenosylmethioninamine + CO2  (cytosol)
   Genes: MPMADM_01034
   Rhea 15981, 15982; KEGG R00178; MetaNetX MNXR95455

37. Carbamoyl-phosphate synthase (glutamine-hydrolysing), EC 6.3.5.5
   2 ATP + L-Glutamine + H2O + Bicarbonate → 2 ADP + Carbamoyl phosphate + L-Glutamate + 2 H+ + Phosphate  (cytosol)
   Genes: MPMADM_03357 or (MPMADM_01542 and MPMADM_01543) or (MPMADM_05114 and MPMADM_05115) or MPMADM_01543
   Rhea 18633, 18634; KEGG R00575; MetaNetX MNXR96485